alpha-Linolenic acid metabolism in Geobacter bemidjiensis (strain Bem / ATCC BAA-1014 / DSM 16622)
Subsystem of Path2Models BMID000000140854, a genome-scale metabolic model of Geobacter bemidjiensis (strain Bem / ATCC BAA-1014 / DSM 16622). It holds 9 reactions and 9 genes.
The model assigns no subsystems; reactions are grouped by the KEGG pathway of their KEGG reaction, so a group may be only a fragment of its pathway. Arrows are two-way because the pipeline did not curate directions.

reaction | equation | compartment | EC | gene rule | PMID
MNXR17658_i: R07899 | CoA + OPC4-3-ketoacyl-CoA <-> acetyl-CoA(4-) + jasmonoyl-CoA | intracellular | 2.3.1.16 | Gbem_2127 | -
MNXR17654_i: R07895 | CoA + OPC6-3-ketoacyl-CoA <-> acetyl-CoA(4-) + OPC4-CoA | intracellular | 2.3.1.16 | Gbem_2127 | -
MNXR17650_i: R07891 | CoA + OPC8-3-ketoacyl-CoA <-> acetyl-CoA(4-) + OPC6-CoA | intracellular | 2.3.1.16 | Gbem_2127 | -
MNXR17649_i: R07890 | H(+) + NADH(2-) + OPC8-3-ketoacyl-CoA <-> OPC8-3-hydroxyacyl-CoA + NAD(+) | intracellular | 1.1.1.211, 1.1.1.35 | MetaCyc_GHFR_1456_MONOMER or MetaCyc_GHFR_1500_MONOMER or MetaCyc_GHFR_2889_MONOMER | -
MNXR17648_i: R07889 | H2O + OPC8-trans-2-enoyl-CoA <-> OPC8-3-hydroxyacyl-CoA | intracellular | 4.2.1.17, 4.2.1.74 | MetaCyc_GHFR_1455_MONOMER or MetaCyc_GHFR_1496_MONOMER or MetaCyc_GHFR_1501_MONOMER or MetaCyc_GHFR_2175_MONOMER or MetaCyc_GHFR_2888_MONOMER | -
MNXR17653_i: R07894 | H(+) + NADH(2-) + OPC6-3-ketoacyl-CoA <-> OPC6-3-hydroxyacyl-CoA + NAD(+) | intracellular | 1.1.1.211, 1.1.1.35 | MetaCyc_GHFR_1456_MONOMER or MetaCyc_GHFR_1500_MONOMER or MetaCyc_GHFR_2889_MONOMER | -
MNXR17652_i: R07893 | H2O + OPC6-trans-2-enoyl-CoA <-> OPC6-3-hydroxyacyl-CoA | intracellular | 4.2.1.17, 4.2.1.74 | MetaCyc_GHFR_1455_MONOMER or MetaCyc_GHFR_1496_MONOMER or MetaCyc_GHFR_1501_MONOMER or MetaCyc_GHFR_2175_MONOMER or MetaCyc_GHFR_2888_MONOMER | -
MNXR17657_i: R07898 | H(+) + NADH(2-) + OPC4-3-ketoacyl-CoA <-> OPC4-3-hydroxyacyl-CoA + NAD(+) | intracellular | 1.1.1.211, 1.1.1.35 | MetaCyc_GHFR_1456_MONOMER or MetaCyc_GHFR_1500_MONOMER or MetaCyc_GHFR_2889_MONOMER | -
MNXR17656_i: R07897 | H2O + OPC4-trans-2-enoyl-CoA <-> OPC4-3-hydroxyacyl-CoA | intracellular | 4.2.1.17, 4.2.1.74 | MetaCyc_GHFR_1455_MONOMER or MetaCyc_GHFR_1496_MONOMER or MetaCyc_GHFR_1501_MONOMER or MetaCyc_GHFR_2175_MONOMER or MetaCyc_GHFR_2888_MONOMER | -